Cardiolipin Biosynthesis CL(14:0/14:1(11Z)/14:1(9Z)/22:1(11Z)) (SMP0007438, PW008296)

Organism: Saccharomyces cerevisiae
Category: Metabolite Pathway / Metabolic

Summary:
The biosynthesis of cardiolipin (CL) begins in the endoplasmic reticulum. Glycerone phosphate interacts with an NADPH resulting in the release of NADP and glycerol 3-phosphate. Glycerol 3-phosphate reacts with glycerol-3-phosphate O-acyltransferase resulting in the release of 1-acyl-sn-glycerol 3-phosphate (lysophosphatidic acid or LysoPA). The resulting compound reacts with an acyl-CoA via lysophosphatidate acyltransferase, resulting in the release of a phosphatidic acid (PA or 1,2-diacyl-sn-glycerol 3-phosphate). Phosphatidic acid is transported to the mitochondrial outer membrane. Once in, it gets transported into the mitochondrial inner membrane. The phosphatidic acid reacts with cytidine triphosphate through a phosphatidate cytidyltransferase resulting in the release of a CDP-diacylglycerol (CDP-DG). The resulting compound reacts with a glycerol 3-phosphate through a CDP-diacylglycerol-glycerol-3-phosphate 3-phosphatidyltransferase resulting in the release of cytidine monophosphate and phosphatidylglycerophosphate (PGP). PGP reacts with phosphatidylglycerophosphatase GEP4 resulting in the release of phosphatidylglycerol (PG). PG reacts with a CDP-DG through a cardiolipin synthase resulting in the release of CL and cytidine monophosphate. Cardiolipin remodelling begins with the removal of an acyl chain to form 1-monolysocardiolipin (1-MLCL) via the lipase Cld1p. This is followed by the enzyme Taz1p transferring an acyl chain from a phospholipid (e.g. phosphatidylcholine) to reform cardiolipin.

Reactions:
1. Hydrogen Ion + Glycerone phosphate + NADPH => NADP + Glycerol 3-phosphate
2. (2E)-Hexadecenoyl-CoA + Glycerol 3-phosphate => Coenzyme A + 1-palmitoylglycerol 3-phosphate; catalysed by Glycerol-3-phosphate O-acyltransferase (GPT2, SCT1)
3. Palmityl-CoA + 1-palmitoylglycerol 3-phosphate => Coenzyme A + PA(14:0/14:1(11Z)); catalysed by oleoyl-CoA: lysophosphatidate acyltransferase (LOA1, ALE1, TGL4, SLC1, TGL5)
4. Transport: PA(14:0/14:1(11Z)) [Mitochondrial Outer Membrane] => PA(14:0/14:1(11Z)) [Inner Membrane]; transporter: Ups1/Mdm35p heterodimer (UPS1, MDM35)
5. Transport: PA(14:0/14:1(11Z)) [Endoplasmic Reticulum] => PA(14:0/14:1(11Z)) [Mitochondrial Outer Membrane]; transporter: ERMES COMPLEX (MMM1, MDM12, MDM10, MDM34)
6. PA(14:0/14:1(11Z)) + Cytidine triphosphate + Hydrogen Ion => CDP-DG(14:0/14:1(11Z)) + Pyrophosphate; catalysed by Phosphatidate cytidylyltransferase (CDS1, TAM41); EC 2.7.7.41
7. CDP-DG(14:0/14:1(11Z)) + Glycerol 3-phosphate => Cytidine monophosphate + PGP(16:0/16:0) + Hydrogen Ion; catalysed by CDP-diacylglycerol--glycerol-3-phosphate 3-phosphatidyltransferase (PGS1); EC 2.7.8.5
8. Water + PGP(16:0/16:0) => PG(16:0/16:0) + Phosphate; catalysed by Phosphatidylglycerophosphatase GEP4, mitochondrial (GEP4); EC 3.1.3.27
9. PG(16:0/16:0) + CDP-DG(16:0/16:0) => Cytidine monophosphate + Hydrogen Ion + CL(14:0/14:1(11Z)/14:1(9Z)/22:1(11Z)); catalysed by Cardiolipin synthase (CMP-forming) (CRD1); EC 2.7.8.41
10. CL(14:0/14:1(11Z)/14:1(9Z)/22:1(11Z)) => CL(14:0/14:1(11Z)/14:1(9Z)/22:1(11Z)) (the change is not specified)
11. CL(14:0/14:1(11Z)/14:1(9Z)/22:1(11Z)) => 1-MLCL(0:0/16:0/16:0/16:0); catalysed by lipase Cldp1 (CENPK1137D_3078)
12. 1-MLCL(0:0/16:0/16:0/16:0) => 2-MLCL(16:0/16:0/16:0/0:0)
13. 2-MLCL(16:0/16:0/16:0/0:0) => 2-MLCL(16:0/16:0/16:0/0:0) (the change is not specified)
14. 2-MLCL(16:0/16:0/16:0/0:0) => CL(14:0/14:1(11Z)/14:1(9Z)/22:1(11Z)); catalysed by transacylase Taz1p (CENPK1137D_1833)

Proteins:
Glycerol-3-phosphate O-acyltransferase 2 (GPT2, P36148); Glycerol-3-phosphate O-acyltransferase 1 (SCT1, P32784); acyl-CoA:lyso-phospholipid acyltransferase (ALE1, Q08548); Probable 1-acyl-sn-glycerol-3-phosphate acyltransferase (SLC1, P33333); Lipase 4 (TGL4, P36165); Lysophosphatidic acid:oleoyl-CoA acyltransferase 1 (LOA1, Q06508); Lipase 5 (TGL5, Q12043); CDP-diacylglycerol--glycerol-3-phosphate 3-phosphatidyltransferase (PGS1, P25578); Phosphatidate cytidylyltransferase, mitochondrial (TAM41, P53230); Phosphatidylglycerophosphatase GEP4, mitochondrial (GEP4, P38812); Protein UPS1, mitochondrial (UPS1, Q05776); Mitochondrial distribution and morphology protein 34 (MDM34, P53083); Phosphatidate cytidylyltransferase (CDS1, P38221); Mitochondrial distribution and morphology protein 35 (MDM35, O60200); Maintenance of mitochondrial morphology protein 1 (MMM1, P41800); Mitochondrial distribution and morphology protein 10 (MDM10, P18409); Mitochondrial distribution and morphology protein 12 (MDM12, Q92328); Cardiolipin synthase (CMP-forming) (CRD1, Q07560); lipase Cldp1 (CENPK1137D_3078, N1P9W4); transacylase Taz1p (CENPK1137D_1833, N1NWI7)

Metabolites:
(2E)-Hexadecenoyl-CoA; 1-MLCL(0:0/16:0/16:0/16:0); 1-palmitoylglycerol 3-phosphate; 2-MLCL(16:0/16:0/16:0/0:0); CDP-DG(14:0/14:1(11Z)); CDP-DG(16:0/16:0); CL(14:0/14:1(11Z)/14:1(9Z)/22:1(11Z)); Coenzyme A; Cytidine monophosphate; Cytidine triphosphate; Glycerol 3-phosphate; Glycerone phosphate; Hydrogen Ion; NADP; NADPH; PA(14:0/14:1(11Z)); PG(16:0/16:0); PGP(16:0/16:0); Palmityl-CoA; Phosphate; Pyrophosphate; Water

References:
PMID 8196651, PMID 7961476, PMID 15210723, PMID 7476212, PMID 8789261, PMID 9169874, PMID 11544256, PMID 8196765, PMID 24374639, PMID 7608137, PMID 1332308, PMID 8972579, PMID 8203164